A KEGG organism pathway
Organism: Xanthomonas citri pv. citri MN10 (Prokaryotes > Bacteria > other Gammaproteobacteria > Xanthomonas)
Genes are placed on KEGG's reference pathway by orthology. The organism may not use every step.

## Genes
J162_00244: Ku protein, prokaryotic [K10979]
J162_02576: ATP-dependent DNA ligase LigD phosphoesterase module/ATP-dependent DNA ligase LigD polymerase module [K01971; EC 6.5.1.1]

Name of this pathway: Non-homologous end-joining - Xanthomonas citri pv. citri MN10
KEGG pathway xcw03450
Class: Genetic Information Processing > Replication and repair
